A KEGG organism pathway
Organism: Rhizobium etli bv. mimosae Mim1 (Prokaryotes > Bacteria > Alphaproteobacteria > Rhizobium) (part 3 of 3)
The steps and any description are KEGG's general ones. This genome's genes are matched to them by orthology.

[Further reactions]
* Ethanol <=> Acetaldehyde. Ethanol + NADP+ <=> Acetaldehyde + NADPH + H+ (R00746, EC 1.1.1.2). Catalysed by alcohol dehydrogenase (NADP+): adhC (REMIM1_CH02800).
* Ethanol <=> Acetaldehyde. Ethanol + NAD+ <=> Acetaldehyde + NADH + H+ (R00754, EC 1.1.1.1). Catalysed by alcohol dehydrogenase: REMIM1_CH01196; S-(hydroxymethyl)glutathione dehydrogenase / alcohol dehydrogenase: adhI-1, adhI-2; alcohol dehydrogenase, propanol-preferring: adhA-1 (REMIM1_PB00116), adhA-2 (REMIM1_PB00117).
* D-Fructose 1-phosphate <=> Glycerone phosphate. D-Fructose 1-phosphate <=> Glycerone phosphate + D-Glyceraldehyde (R02568, EC 4.1.2.13). Catalysed by fructose-bisphosphate aldolase, class I: REMIM1_CH03568; fructose-bisphosphate aldolase, class II: cbbA.
* alpha-D-Glucose <=> beta-D-Glucose (R01602, EC 5.1.3.3). Catalysed by aldose 1-epimerase: REMIM1_CH03770, galM (REMIM1_CH04132).
* D-Glucono-1,5-lactone <=> D-Gluconic acid. D-Glucono-1,5-lactone + H2O <=> D-Gluconic acid (R01519, EC 3.1.1.17). Catalysed by gluconolactonase: REMIM1_CH03782, REMIM1_PB00155, REMIM1_PF00390.
* beta-D-Glucose <=> beta-D-Glucose 6-phosphate. ATP + beta-D-Glucose <=> ADP + beta-D-Glucose 6-phosphate (R01600, EC 2.7.1.2). Catalysed by glucokinase: glk (REMIM1_CH00180).
* alpha-D-Glucose <=> alpha-D-Glucose 6-phosphate. ATP + alpha-D-Glucose <=> ADP + alpha-D-Glucose 6-phosphate (R01786, EC 2.7.1.2). Catalysed by glucokinase: glk.
* D-Glucose 1-phosphate <=> alpha-D-Glucose 6-phosphate (R00959, EC 5.4.2.2). Catalysed by phosphoglucomutase: pgm (REMIM1_CH03672).
* Butanoyl-CoA <=> Crotonoyl-CoA. Butanoyl-CoA + FAD <=> FADH2 + Crotonoyl-CoA (R01175, EC 1.3.8.1). Catalysed by butyryl-CoA dehydrogenase: REMIM1_PB00070.
* myo-Inositol <=> 2,4,6/3,5-Pentahydroxycyclohexanone. myo-Inositol + NAD+ <=> 2,4,6/3,5-Pentahydroxycyclohexanone + NADH + H+ (R01183, EC 1.1.1.18). Catalysed by myo-inositol 2-dehydrogenase / D-chiro-inositol 1-dehydrogenase: REMIM1_CH02369, idhA-1 (REMIM1_CH03225), REMIM1_PC00016, idhA-2 (REMIM1_PE00066), iolG (REMIM1_PF00852), idhA-3 (REMIM1_PF00878).
* 2,4,6/3,5-Pentahydroxycyclohexanone <=> 3D-3,5/4-Trihydroxycyclohexane-1,2-dione. 2,4,6/3,5-Pentahydroxycyclohexanone <=> 3D-3,5/4-Trihydroxycyclohexane-1,2-dione + H2O (R02782, EC 4.2.1.44). Catalysed by inosose dehydratase: iolE-1 (REMIM1_CH01351), REMIM1_PC00017, REMIM1_PE00065, iolE-2 (REMIM1_PF00431).
* 3D-3,5/4-Trihydroxycyclohexane-1,2-dione <=> 5-Deoxy-D-glucuronate. 3D-3,5/4-Trihydroxycyclohexane-1,2-dione + H2O <=> 5-Deoxy-D-glucuronate (R08603, EC 3.7.1.22). Catalysed by 3D-(3,5/4)-trihydroxycyclohexane-1,2-dione acylhydrolase (decyclizing): iolD (REMIM1_CH01352).
* 5-Deoxy-D-glucuronate <=> 2-Deoxy-5-keto-D-gluconic acid (R08503, EC 5.3.1.30). Catalysed by 5-deoxy-glucuronate isomerase: iolB (REMIM1_CH01350).
* 2-Deoxy-5-keto-D-gluconic acid <=> 2-Deoxy-5-keto-D-gluconic acid 6-phosphate. 2-Deoxy-5-keto-D-gluconic acid + ATP <=> 2-Deoxy-5-keto-D-gluconic acid 6-phosphate + ADP (R05661, EC 2.7.1.92). Catalysed by 5-dehydro-2-deoxygluconokinase: REMIM1_CH01353.
* Benzoyl phosphate <=> Benzoate. Benzoyl phosphate + H2O <=> Benzoate + Orthophosphate (R01421, EC 3.6.1.7). Catalysed by acylphosphatase: acyP (REMIM1_CH02393).
* D-Glucuronate <=> D-Fructuronate (R01482, EC 5.3.1.12). Catalysed by glucuronate isomerase: uxaC.
* Pyridoxine <=> Pyridoxal. Pyridoxine + NADP+ <=> Pyridoxal + NADPH + H+ (R01708, EC 1.1.1.65). Catalysed by pyridoxine 4-dehydrogenase: REMIM1_CH00460, REMIM1_PB00207.
* Pyridoxamine <=> Pyridoxal. Pyridoxamine + H2O + Oxygen <=> Pyridoxal + Ammonia + Hydrogen peroxide (R01710, EC 1.4.3.5). Catalysed by pyridoxamine 5'-phosphate oxidase: pdxH (REMIM1_CH00957), REMIM1_PF00008.
* Pyridoxine <=> Pyridoxal. Pyridoxine + Oxygen <=> Pyridoxal + Hydrogen peroxide (R01711, EC 1.4.3.5). Catalysed by pyridoxamine 5'-phosphate oxidase: pdxH, REMIM1_PF00008.
* L-Homoserine <=> O-Phospho-L-homoserine. ATP + L-Homoserine <=> ADP + O-Phospho-L-homoserine (R01771, EC 2.7.1.39). Catalysed by homoserine kinase type II: thrB (REMIM1_CH00979).
* O-Phospho-L-homoserine <=> L-Threonine. O-Phospho-L-homoserine + H2O <=> L-Threonine + Orthophosphate (R01466, EC 4.2.3.1). Catalysed by threonine synthase: thrC (REMIM1_CH00999).
* L-Threonine <=> Glycine. L-Threonine <=> Glycine + Acetaldehyde (R00751, EC 4.1.2.48). Catalysed by threonine aldolase: ltaE (REMIM1_CH03639).
* L-Homoserine <=> L-Aspartate 4-semialdehyde. L-Homoserine + NAD+ <=> L-Aspartate 4-semialdehyde + NADH + H+ (R01773, EC 1.1.1.3). Catalysed by homoserine dehydrogenase: hom (REMIM1_CH01931).
* L-Homoserine <=> L-Aspartate 4-semialdehyde. L-Homoserine + NADP+ <=> L-Aspartate 4-semialdehyde + NADPH + H+ (R01775, EC 1.1.1.3). Catalysed by homoserine dehydrogenase: hom.
* L-Homoserine <=> O-Succinyl-L-homoserine. Succinyl-CoA + L-Homoserine <=> CoA + O-Succinyl-L-homoserine (R01777, EC 2.3.1.46). Catalysed by homoserine O-succinyltransferase/O-acetyltransferase: metA (REMIM1_CH04131).
* L-Rhamnose <=> L-Rhamnulose (R02437, EC 5.3.1.14). Catalysed by L-rhamnose isomerase / sugar isomerase: REMIM1_PD00309.
* D-Mannonate <=> D-Fructuronate. D-Mannonate + NAD+ <=> D-Fructuronate + NADH + H+ (R02454, EC 1.1.1.57). Catalysed by fructuronate reductase: REMIM1_CH00092.
* (4R,7R)-4-Isopropenyl-7-methyl-2-oxo-oxepanone <=> (3R)-6-Hydroxy-3-isopropenyl-heptanoate. (4R,7R)-4-Isopropenyl-7-methyl-2-oxo-oxepanone + H2O <=> (3R)-6-Hydroxy-3-isopropenyl-heptanoate (R06390, EC 3.1.1.83). Catalysed by epsilon-lactone hydrolase: REMIM1_CH01751.
* epsilon-Caprolactone <=> 6-Hydroxyhexanoic acid. epsilon-Caprolactone + H2O <=> 6-Hydroxyhexanoic acid (R03751, EC 3.1.1.17, 3.1.1.83). Catalysed by gluconolactonase: REMIM1_CH03782, REMIM1_PB00155, REMIM1_PF00390; epsilon-lactone hydrolase: REMIM1_CH01751.
* N-Succinyl-LL-2,6-diaminoheptanedioate <=> LL-2,6-Diaminoheptanedioate. N-Succinyl-LL-2,6-diaminoheptanedioate + H2O <=> Succinate + LL-2,6-Diaminoheptanedioate (R02734, EC 3.5.1.18). Catalysed by succinyl-diaminopimelate desuccinylase: dapE (REMIM1_CH00425).
* LL-2,6-Diaminoheptanedioate <=> meso-2,6-Diaminoheptanedioate (R02735, EC 5.1.1.7). Catalysed by diaminopimelate epimerase: dapF (REMIM1_CH04048).
* meso-2,6-Diaminoheptanedioate <=> L-Lysine. meso-2,6-Diaminoheptanedioate <=> L-Lysine + CO2 (R00451, EC 4.1.1.20). Catalysed by diaminopimelate decarboxylase: lysA (REMIM1_CH03882).
* 2-Carboxy-2,5-dihydro-5-oxofuran-2-acetate <=> 3-Carboxy-cis,cis-muconate (R03307, EC 5.5.1.2). Catalysed by 3-carboxy-cis,cis-muconate cycloisomerase: pcaB (REMIM1_PD00054).
* 2-Carboxy-2,5-dihydro-5-oxofuran-2-acetate <=> 2-Oxo-2,3-dihydrofuran-5-acetate. 2-Carboxy-2,5-dihydro-5-oxofuran-2-acetate <=> 2-Oxo-2,3-dihydrofuran-5-acetate + CO2 (R03470, EC 4.1.1.44). Catalysed by 4-carboxymuconolactone decarboxylase: REMIM1_PC00104, pcaC (REMIM1_PD00058).
* (2E)-5-Methylhexa-2,4-dienoyl-CoA <=> 3-Hydroxy-5-methylhex-4-enoyl-CoA. (2E)-5-Methylhexa-2,4-dienoyl-CoA + H2O <=> 3-Hydroxy-5-methylhex-4-enoyl-CoA (R08093, EC 4.2.1.17). Catalysed by enoyl-CoA hydratase: fadB; 3-hydroxyacyl-CoA dehydrogenase / enoyl-CoA hydratase / 3-hydroxybutyryl-CoA epimerase: fadJ.
* 3-Hydroxy-5-methylhex-4-enoyl-CoA <=> 5-Methyl-3-oxo-4-hexenoyl-CoA. 3-Hydroxy-5-methylhex-4-enoyl-CoA + NAD+ <=> 5-Methyl-3-oxo-4-hexenoyl-CoA + NADH + H+ (R08094, EC 1.1.1.35). Catalysed by 3-hydroxyacyl-CoA dehydrogenase / enoyl-CoA hydratase / 3-hydroxybutyryl-CoA epimerase: fadJ.
* O-Phospho-L-serine <=> 3-Phosphonooxypyruvate. O-Phospho-L-serine + 2-Oxoglutarate <=> 3-Phosphonooxypyruvate + L-Glutamate (R04173, EC 2.6.1.52). Catalysed by phosphoserine aminotransferase: serC (REMIM1_CH03520).
* 2,3,4,5-Tetrahydrodipicolinate <=> (2S,4S)-4-Hydroxy-2,3,4,5-tetrahydrodipicolinate. 2,3,4,5-Tetrahydrodipicolinate + NAD+ + H2O <=> (2S,4S)-4-Hydroxy-2,3,4,5-tetrahydrodipicolinate + NADH + H+ (R04198, EC 1.17.1.8). Catalysed by 4-hydroxy-tetrahydrodipicolinate reductase: dapB-1 (REMIM1_CH00178), dapB-2 (REMIM1_CH02626).
* 2,3,4,5-Tetrahydrodipicolinate <=> (2S,4S)-4-Hydroxy-2,3,4,5-tetrahydrodipicolinate. 2,3,4,5-Tetrahydrodipicolinate + NADP+ + H2O <=> (2S,4S)-4-Hydroxy-2,3,4,5-tetrahydrodipicolinate + NADPH + H+ (R04199, EC 1.17.1.8). Catalysed by 4-hydroxy-tetrahydrodipicolinate reductase: dapB-1, dapB-2.
* Protoanemonin <=> cis-Acetylacrylate. Protoanemonin + H2O <=> cis-Acetylacrylate (R05510, EC 3.1.1.45). Catalysed by carboxymethylenebutenolidase: REMIM1_PD00386.
* 2,3,4,5-Tetrahydrodipicolinate <=> N-Succinyl-2-L-amino-6-oxoheptanedioate. Succinyl-CoA + 2,3,4,5-Tetrahydrodipicolinate + H2O <=> CoA + N-Succinyl-2-L-amino-6-oxoheptanedioate (R04365, EC 2.3.1.117). Catalysed by 2,3,4,5-tetrahydropyridine-2,6-dicarboxylate N-succinyltransferase: dapD (REMIM1_CH00426).
* N-Succinyl-LL-2,6-diaminoheptanedioate <=> N-Succinyl-2-L-amino-6-oxoheptanedioate. N-Succinyl-LL-2,6-diaminoheptanedioate + 2-Oxoglutarate <=> N-Succinyl-2-L-amino-6-oxoheptanedioate + L-Glutamate (R04475, EC 2.6.1.17). Catalysed by acetylornithine/N-succinyldiaminopimelate aminotransferase: argD (REMIM1_CH00527).
* cis-4-Carboxymethylenebut-2-en-4-olide <=> 2-Maleylacetate. cis-4-Carboxymethylenebut-2-en-4-olide + H2O <=> 2-Maleylacetate (R03893, EC 3.1.1.45). Catalysed by carboxymethylenebutenolidase: REMIM1_PD00386.
* 3-Sulfocatechol <=> 2-Hydroxymuconate. 3-Sulfocatechol + Oxygen + H2O <=> 2-Hydroxymuconate + Sulfite (R07795, EC 1.13.11.2). Catalysed by catechol 2,3-dioxygenase: REMIM1_CH01235.
* Chloroacetaldehyde <=> Chloroacetic acid. Chloroacetaldehyde + NAD+ + H2O <=> Chloroacetic acid + NADH + H+ (R05286, EC 1.2.1.3). Catalysed by aldehyde dehydrogenase (NAD+): REMIM1_PE00458, REMIM1_PE00488, REMIM1_PF00553, REMIM1_PF00575.
* Chloroacetic acid <=> Glycolate. Chloroacetic acid + H2O <=> Glycolate + Hydrochloric acid (R05287, EC 3.8.1.2, 3.8.1.3). Catalysed by 2-haloacid dehalogenase: REMIM1_CH01018, REMIM1_PC00075, REMIM1_PE00401, REMIM1_PF00571; haloacetate dehalogenase: REMIM1_PF00651.
* trans-3-Chloro-2-propene-1-ol <=> trans-3-Chloroallyl aldehyde. trans-3-Chloro-2-propene-1-ol + NAD+ <=> trans-3-Chloroallyl aldehyde + NADH + H+ (R05233, EC 1.1.1.1). Catalysed by alcohol dehydrogenase: REMIM1_CH01196; S-(hydroxymethyl)glutathione dehydrogenase / alcohol dehydrogenase: adhI-1, adhI-2; alcohol dehydrogenase, propanol-preferring: adhA-1, adhA-2.
* trans-3-Chloroallyl aldehyde <=> trans-3-Chloroacrylic acid. trans-3-Chloroallyl aldehyde + H2O <=> trans-3-Chloroacrylic acid + 2 H+ (R05237, EC 1.2.1.3). Catalysed by aldehyde dehydrogenase (NAD+): REMIM1_PE00458, REMIM1_PE00488, REMIM1_PF00553, REMIM1_PF00575.
* cis-3-Chloro-2-propene-1-ol <=> cis-3-Chloroallyl aldehyde. cis-3-Chloro-2-propene-1-ol + NAD+ <=> cis-3-Chloroallyl aldehyde + NADH + H+ (R05234, EC 1.1.1.1). Catalysed by alcohol dehydrogenase: REMIM1_CH01196; S-(hydroxymethyl)glutathione dehydrogenase / alcohol dehydrogenase: adhI-1, adhI-2; alcohol dehydrogenase, propanol-preferring: adhA-1, adhA-2.
* cis-3-Chloroallyl aldehyde <=> cis-3-Chloroacrylic acid. cis-3-Chloroallyl aldehyde + H2O <=> cis-3-Chloroacrylic acid + 2 H+ (R05238, EC 1.2.1.3). Catalysed by aldehyde dehydrogenase (NAD+): REMIM1_PE00458, REMIM1_PE00488, REMIM1_PF00553, REMIM1_PF00575.
* 3-Vinylcatechol <=> 2-Hydroxy-6-oxoocta-2,4,7-trienoate. 3-Vinylcatechol + Oxygen <=> 2-Hydroxy-6-oxoocta-2,4,7-trienoate (R05404, EC 1.13.11.2). Catalysed by catechol 2,3-dioxygenase: REMIM1_CH01235.
* Phenylpropanoate <=> cis-3-(Carboxy-ethyl)-3,5-cyclo-hexadiene-1,2-diol. Phenylpropanoate + Oxygen + NADH + H+ <=> cis-3-(Carboxy-ethyl)-3,5-cyclo-hexadiene-1,2-diol + NAD+ (R06782, EC 1.14.12.19). Catalysed by 3-phenylpropionate/trans-cinnamate dioxygenase ferredoxin reductase component: REMIM1_CH01356, REMIM1_CH02678, REMIM1_PD00467; 3-phenylpropionate/trans-cinnamate dioxygenase ferredoxin component: REMIM1_CH02676, REMIM1_PD00468.
* 4-Chlorocatechol <=> 3-Chloro-cis,cis-muconate. 4-Chlorocatechol + Oxygen <=> 3-Chloro-cis,cis-muconate (R04258, EC 1.13.11.1). Catalysed by catechol 1,2-dioxygenase: REMIM1_CH02308.
* 4-Chlorocatechol <=> 5-Chloro-2-hydroxymuconic semialdehyde. 4-Chlorocatechol + Oxygen <=> 5-Chloro-2-hydroxymuconic semialdehyde (R05406, EC 1.13.11.2). Catalysed by catechol 2,3-dioxygenase: REMIM1_CH01235.
* Lactoyl-CoA <=> (S)-Lactate. Lactoyl-CoA + Acetate <=> (S)-Lactate + Acetyl-CoA (R05508, EC 2.8.3.1). Catalysed by propionate CoA-transferase: REMIM1_CH01755.
* cis-2-Chloro-4-carboxymethylenebut-2-en-1,4-olide <=> 2-Chloromaleylacetate. cis-2-Chloro-4-carboxymethylenebut-2-en-1,4-olide + H2O <=> 2-Chloromaleylacetate (R05511, EC 3.1.1.45). Catalysed by carboxymethylenebutenolidase: REMIM1_PD00386.
* trans-4-Carboxymethylenebut-2-en-4-olide <=> 2-Maleylacetate. trans-4-Carboxymethylenebut-2-en-4-olide + H2O <=> 2-Maleylacetate (R06838, EC 3.1.1.45). Catalysed by carboxymethylenebutenolidase: REMIM1_PD00386.
* Hydroxyatrazine <=> N-Isopropylammelide. Hydroxyatrazine + H2O <=> N-Isopropylammelide + Ethylamine (R05559, EC 3.5.4.43). Catalysed by hydroxydechloroatrazine ethylaminohydrolase: atzB (REMIM1_PB00101).
* Urea-1-carboxylate <=> CO2. Urea-1-carboxylate + H2O <=> 2 CO2 + 2 Ammonia (R00005, EC 3.5.1.54). Catalysed by allophanate hydrolase: REMIM1_PD00119.
* Biuret <=> Urea-1-carboxylate. Biuret + H2O <=> Urea-1-carboxylate + Ammonia (R05563, EC 3.5.1.84). Catalysed by biuret amidohydrolase: REMIM1_PD00112, REMIM1_PD00114.
* 2-Chloro-4-hydroxy-6-amino-1,3,5-triazine <=> Ammelide. 2-Chloro-4-hydroxy-6-amino-1,3,5-triazine + H2O <=> Ammelide + Hydrochloric acid (R06966, EC 3.5.4.43). Catalysed by hydroxydechloroatrazine ethylaminohydrolase: atzB.
* D-Mannonate <=> 2-Dehydro-3-deoxy-D-gluconate. D-Mannonate <=> 2-Dehydro-3-deoxy-D-gluconate + H2O (R05606, EC 4.2.1.8). Catalysed by mannonate dehydratase: REMIM1_CH02065, uxuA (REMIM1_PA00007).
* Trimethylamine N-oxide <=> Trimethylamine. Trimethylamine + NADPH + H+ + Oxygen <=> Trimethylamine N-oxide + NADP+ + H2O (R05623, EC 1.14.13.148). Catalysed by trimethylamine monooxygenase: REMIM1_PD00433.
* (4S,7R)-4-Isopropenyl-7-methyl-2-oxo-oxepanone <=> (3S)-6-Hydroxy-3-isopropenyl-heptanoate. (4S,7R)-4-Isopropenyl-7-methyl-2-oxo-oxepanone + H2O <=> (3S)-6-Hydroxy-3-isopropenyl-heptanoate (R06392, EC 3.1.1.83). Catalysed by epsilon-lactone hydrolase: REMIM1_CH01751.
* Limonene-1,2-epoxide <=> Limonene-1,2-diol. Limonene-1,2-epoxide + H2O <=> Limonene-1,2-diol (R05784, EC 3.3.2.8). Catalysed by limonene-1,2-epoxide hydrolase: REMIM1_PF00238.
* 2,5-Dichloro-carboxymethylenebut-2-en-4-olide <=> 2,5-Dichloro-4-oxohex-2-enedioate. 2,5-Dichloro-carboxymethylenebut-2-en-4-olide + H2O <=> 2,5-Dichloro-4-oxohex-2-enedioate (R06835, EC 3.1.1.45). Catalysed by carboxymethylenebutenolidase: REMIM1_PD00386.
* 4'-Hydroxyacetophenone <=> 4-Hydroxyphenyl acetate. 4'-Hydroxyacetophenone + NADPH + H+ + Oxygen <=> 4-Hydroxyphenyl acetate + NADP+ + H2O (R06892, EC 1.14.13.84). Catalysed by 4-hydroxyacetophenone monooxygenase: REMIM1_PE00364.
* 4-Hydroxyphenacyl alcohol <=> 4-Hydroxybenzoate. 4-Hydroxyphenacyl alcohol + Oxygen <=> 4-Hydroxybenzoate + Formate (R01305, EC 1.13.11.41). Catalysed by 2,4'-dihydroxyacetophenone dioxygenase: REMIM1_PF00928.
* 1-Hydroxymethylnaphthalene <=> 1-Naphthaldehyde. 1-Hydroxymethylnaphthalene + NAD+ <=> 1-Naphthaldehyde + NADH + H+ (R06917, EC 1.1.1.1). Catalysed by alcohol dehydrogenase: REMIM1_CH01196; S-(hydroxymethyl)glutathione dehydrogenase / alcohol dehydrogenase: adhI-1, adhI-2; alcohol dehydrogenase, propanol-preferring: adhA-1, adhA-2.
* (2-Naphthyl)methanol <=> 2-Naphthaldehyde. (2-Naphthyl)methanol + NAD+ <=> 2-Naphthaldehyde + NADH + H+ (R06927, EC 1.1.1.1). Catalysed by alcohol dehydrogenase: REMIM1_CH01196; S-(hydroxymethyl)glutathione dehydrogenase / alcohol dehydrogenase: adhI-1, adhI-2; alcohol dehydrogenase, propanol-preferring: adhA-1, adhA-2.
* Phenylacetonitrile <=> 2-Phenylacetamide. Phenylacetonitrile + H2O <=> 2-Phenylacetamide (R07854, EC 4.2.1.84). Catalysed by nitrile hydratase subunit alpha: nthA; nitrile hydratase subunit beta: nthB.
* 2-Phenylacetamide <=> Phenylacetic acid. 2-Phenylacetamide + H2O <=> Phenylacetic acid + Ammonia (R02540, EC 3.5.1.4). Catalysed by amidase: REMIM1_PA00098, REMIM1_PA00114, REMIM1_PC00123, REMIM1_PE00430.
* Bromoxynil <=> 3,5-Dibromo-4-hydroxybenzamide. Bromoxynil + H2O <=> 3,5-Dibromo-4-hydroxybenzamide (R07780, EC 4.2.1.84). Catalysed by nitrile hydratase subunit alpha: nthA; nitrile hydratase subunit beta: nthB.
* Benzonitrile <=> Benzamide. Benzonitrile + H2O <=> Benzamide (R05596, EC 4.2.1.84). Catalysed by nitrile hydratase subunit alpha: nthA; nitrile hydratase subunit beta: nthB.
* Benzamide <=> Benzoate. Benzamide + H2O <=> Benzoate + Ammonia (R05590, EC 3.5.1.4). Catalysed by amidase: REMIM1_PA00098, REMIM1_PA00114, REMIM1_PC00123, REMIM1_PE00430.
* Trinitrotoluene <=> 4-Hydroxylamino-2,6-dinitrotoluene. Trinitrotoluene + 2 NADPH + 2 H+ <=> 4-Hydroxylamino-2,6-dinitrotoluene + 2 NADP+ + H2O (R08014, EC 1.-.-.-). Catalysed by N-ethylmaleimide reductase: REMIM1_CH03020.
* 2,4-Diamino-6-nitrotoluene <=> 2,4-Diamino-6-hydroxylaminotoluene (R08034, EC 1.12.99.6). Catalysed by hydrogenase large subunit: hupB (REMIM1_PE00162); hydrogenase small subunit: hupA (REMIM1_PE00161); uptake hydrogenase large subunit: hupK (REMIM1_PE00170).
* Trinitrotoluene <=> 4-Hydroxylamino-2,6-dinitrotoluene. Trinitrotoluene + 2 NADH + 2 H+ <=> 4-Hydroxylamino-2,6-dinitrotoluene + 2 NAD+ + H2O (R08017, EC 1.-.-.-). Catalysed by N-ethylmaleimide reductase: REMIM1_CH03020.
* Trinitrotoluene <=> 2-Hydroxylamino-4,6-dinitrotoluene. Trinitrotoluene + 2 NADH + 2 H+ <=> 2-Hydroxylamino-4,6-dinitrotoluene + 2 NAD+ + H2O (R08042, EC 1.-.-.-). Catalysed by N-ethylmaleimide reductase: REMIM1_CH03020.
* 3-Fluorocatechol <=> 2-Fluoro-cis,cis-muconate. 3-Fluorocatechol + Oxygen <=> 2-Fluoro-cis,cis-muconate (R08114, EC 1.13.11.1). Catalysed by catechol 1,2-dioxygenase: REMIM1_CH02308.
* 5-Fluoromuconolactone <=> 2-Maleylacetate. 5-Fluoromuconolactone + H2O <=> 2-Maleylacetate + Hydrofluoric acid (R08120, EC 3.1.1.45). Catalysed by carboxymethylenebutenolidase: REMIM1_PD00386.
* 4-Fluorocatechol <=> 3-Fluoro-cis,cis-muconate. 4-Fluorocatechol + Oxygen <=> 3-Fluoro-cis,cis-muconate (R08115, EC 1.13.11.1). Catalysed by catechol 1,2-dioxygenase: REMIM1_CH02308.
* 4-Fluoromuconolactone <=> 2-Maleylacetate. 4-Fluoromuconolactone + H2O <=> 2-Maleylacetate + Hydrofluoric acid (R08121, EC 3.1.1.45). Catalysed by carboxymethylenebutenolidase: REMIM1_PD00386.
* L-Fucose <=> L-Fucono-1,5-lactone. L-Fucose + NAD+ <=> L-Fucono-1,5-lactone + NADH + H+ (R08926, EC 1.1.1.122). Catalysed by D-threo-aldose 1-dehydrogenase: REMIM1_CH00506, REMIM1_PF00490.
* L-Fuconate <=> 2-Dehydro-3-deoxy-L-fuconate. L-Fuconate <=> 2-Dehydro-3-deoxy-L-fuconate + H2O (R03688, EC 4.2.1.68). Catalysed by L-fuconate dehydratase: REMIM1_PD00452.
* 2-Dehydro-3-deoxy-L-fuconate <=> 2,4-Diketo-3-deoxy-L-fuconate. 2-Dehydro-3-deoxy-L-fuconate + NAD+ <=> 2,4-Diketo-3-deoxy-L-fuconate + NADH + H+ (R10690, EC 1.1.1.434). Catalysed by 2-dehydro-3-deoxy-L-fuconate 4-dehydrogenase: REMIM1_PD00453.
* Tetrachlorocatechol <=> Tetrachloro-cis,cis-muconate. Tetrachlorocatechol + Oxygen <=> Tetrachloro-cis,cis-muconate (R09134, EC 1.13.11.1). Catalysed by catechol 1,2-dioxygenase: REMIM1_CH02308.
* 2,3,5-Trichlorodienelactone <=> 2,3,5-Trichloromaleylacetate. 2,3,5-Trichlorodienelactone + H2O <=> 2,3,5-Trichloromaleylacetate (R09136, EC 3.1.1.45). Catalysed by carboxymethylenebutenolidase: REMIM1_PD00386.
* 3-Chloro-2-methyldienelactone <=> 3-Chloro-2-methylmaleylacetate. 3-Chloro-2-methyldienelactone + H2O <=> 3-Chloro-2-methylmaleylacetate (R09220, EC 3.1.1.45). Catalysed by carboxymethylenebutenolidase: REMIM1_PD00386.
* 2-Chloro-5-methyl-cis-dienelactone <=> 2-Chloro-5-methylmaleylacetate. 2-Chloro-5-methyl-cis-dienelactone + H2O <=> 2-Chloro-5-methylmaleylacetate (R09222, EC 3.1.1.45). Catalysed by carboxymethylenebutenolidase: REMIM1_PD00386.
* (4S)-Limonene-1,2-epoxide <=> (1R,2R,4S)-Limonene-1,2-diol. (4S)-Limonene-1,2-epoxide + H2O <=> (1R,2R,4S)-Limonene-1,2-diol (R09387, EC 3.3.2.8). Catalysed by limonene-1,2-epoxide hydrolase: REMIM1_PF00238.
* D-erythro-3-Hydroxyaspartate <=> Glyoxylate + Glycine. D-erythro-3-Hydroxyaspartate <=> Glycine + Glyoxylate (R09718, EC 4.1.3.41). Catalysed by 3-hydroxy-D-aspartate aldolase: REMIM1_PF00833.
* 1D-chiro-Inositol <=> 1-Keto-D-chiro-inositol. 1D-chiro-Inositol + NAD+ <=> 1-Keto-D-chiro-inositol + NADH + H+ (R09951, EC 1.1.1.369). Catalysed by myo-inositol 2-dehydrogenase / D-chiro-inositol 1-dehydrogenase: REMIM1_CH02369, idhA-1, REMIM1_PC00016, idhA-2, iolG, idhA-3.
* 1-Keto-D-chiro-inositol <=> 2,4,6/3,5-Pentahydroxycyclohexanone (R09952, EC 5.3.99.11). Catalysed by 2-keto-myo-inositol isomerase: REMIM1_PD00471.
* Methanesulfonic acid <=> Sulfite. Methanesulfonic acid + Reduced FMN + Oxygen <=> FMN + Sulfite + H2O + Formaldehyde (R10206, EC 1.14.14.34, 1.14.14.5). Catalysed by FMN reductase: msuE-1 (REMIM1_PB00012), REMIM1_PE00126, REMIM1_PF00298, msuE-2 (REMIM1_PF00357); alkanesulfonate monooxygenase: ssuD-1 (REMIM1_CH02448), ssuD-2 (REMIM1_PB00167), REMIM1_PF00301.
* D-Glucosaminate-6-phosphate <=> 2-Dehydro-3-deoxy-6-phospho-D-gluconate. D-Glucosaminate-6-phosphate <=> 2-Dehydro-3-deoxy-6-phospho-D-gluconate + Ammonia (R10408, EC 4.3.1.29). Catalysed by D-glucosaminate-6-phosphate ammonia-lyase: REMIM1_PD00362.
* D-erythro-3-Hydroxyaspartate <=> Iminoaspartate. D-erythro-3-Hydroxyaspartate <=> Iminoaspartate + H2O (R13464, EC 4.2.1.184). Catalysed by (3S)-3-hydroxy-D-aspartate dehydratase: srr (REMIM1_PF00834).
* Guanidine <=> Carboxyguanidine. ATP + Guanidine + HCO3- <=> ADP + Orthophosphate + Carboxyguanidine (R13626, EC 6.3.4.26). Catalysed by urea/guanidine carboxylase: REMIM1_PD00120.

[Other genes on the map]
* kduI (REMIM1_PD00421): 4-deoxy-L-threo-5-hexosulose-uronate ketol-isomerase [K01815; EC 5.3.1.17]
* fucU (REMIM1_CH00475): L-fucose mutarotase [K02431; EC 5.1.3.29]
* REMIM1_CH00505: L-fucose mutarotase protein [K02431; EC 5.1.3.29]
* REMIM1_PB00110: L-fucose mutarotase protein [K02431; EC 5.1.3.29]
* fdxB-1 (REMIM1_CH02350): ferredoxin-6 [K04755]
* REMIM1_PF00358: dimethyl sulfone monooxygenase SfnG-like protein [K17228; EC 1.14.14.35]
* REMIM1_PD00288: cupin 2 domain-containing protein [K26933; EC 4.2.99.25]

This pathway is Microbial metabolism in diverse environments - Rhizobium etli bv. mimosae Mim1.
KEGG pathway rel01120

[Modules complete in this genome]
* Pentose phosphate pathway (Pentose phosphate cycle) (M00004)
* Pentose phosphate pathway, oxidative phase, glucose-6P => ribulose-5P (M00006)
* Pentose phosphate pathway, non-oxidative phase, fructose-6P => ribose-5P (M00007)
* Entner-Doudoroff pathway, glucose-6P => glyceraldehyde-3P + pyruvate (M00008)
* Assimilatory nitrate reduction, nitrate => ammonia (M00531)
* Phosphate acetyltransferase-acetate kinase pathway, acetyl-CoA => acetate (M00579)
* CAM (Crassulacean acid metabolism), light (M00169)
* Nitrogen fixation, nitrogen => ammonia (M00175)
* Ectoine degradation, ectoine => aspartate (M00919)

[Related pathways]
* Glycolysis / Gluconeogenesis; Citrate cycle (TCA cycle); Pentose phosphate pathway; Fructose and mannose metabolism; Ascorbate and aldarate metabolism; Purine metabolism; Glycine, serine and threonine metabolism; Lysine biosynthesis; Lysine degradation; Tyrosine metabolism; Phenylalanine metabolism; Chlorocyclohexane and chlorobenzene degradation; Benzoate degradation; Bisphenol degradation; Fluorobenzoate degradation; Phosphonate and phosphinate metabolism; Inositol phosphate metabolism; Pyruvate metabolism; Xylene degradation; Toluene degradation; Chloroalkane and chloroalkene degradation; Naphthalene degradation; Aminobenzoate degradation; Glyoxylate and dicarboxylate metabolism; Nitrotoluene degradation; Styrene degradation; Methane metabolism; Carbon fixation by Calvin cycle; Other carbon fixation pathways; Vitamin B6 metabolism; Nicotinate and nicotinamide metabolism; Atrazine degradation; Limonene degradation; Pinene, camphor and geraniol degradation; Nitrogen metabolism; Sulfur metabolism; Caprolactam degradation
